EMBL GEMs Bradyrhizobium japonicum USDA 6: Aromatic Compound degradation
Organism: Bradyrhizobium japonicum USDA 6
9 reactions and 7 genes.
The model file names no subsystems; reactions are grouped by the subsystem or pathway that their identifiers have in BiGG, VMH, KEGG or MetaCyc, so a group may be only a fragment of its pathway.

reaction | equation | compartment | EC | gene rule | PMID
Benzoylsuccinyl-CoA thiolase | CoA + 4 H+ + O-Succinylbenzoyl-CoA <-> Succinyl-CoA + Benzoyl-CoA | cytosol | - | - | -
Succinyl:benzoate CoA transferase | 4 H+ + Succinyl-CoA + Benzoate <-> Succinate + Benzoyl-CoA | cytosol | - | WP_014492762.1 | -
Succinyl:4-hydroxybenzoate CoA transferase | 4-Hydroxybenzoate + Succinyl-CoA <-> Succinate + 4 hydroxybenoyl CoA | cytosol | - | WP_014492762.1 | -
4-hydroxybenzoylCoA reducatse | 6 H+ + 4 hydroxybenoyl CoA + Ferredoxin (reduced form 4:2) -> H2O + Benzoyl-CoA + Ferredoxin (oxidized form 4:2) | cytosol | - | QIH94_RS15590 and WP_014496634.1 and WP_014497672.1 | -
Benzyl alcohol dehydrogenase | NAD+ + Benzyl alcohol <-> H+ + NADH + Benzaldehyde | cytosol | 1.1.1.90 | WP_014497005.1 | -
Benzaldehyde dehydrogenase | H2O + NAD+ + Benzaldehyde -> 2 H+ + NADH + Benzoate | cytosol | 1.2.1.29 | WP_014495959.1 | -
Benzoate CoA ligase | ATP + CoA + 4 H+ + Benzoate -> AMP + Diphosphate + Benzoyl-CoA | cytosol | 6.2.1.25 | WP_014491281.1 | -
VNDH 2 | H2O + NAD+ + 4-Hydroxybenzaldehyde -> 4-Hydroxybenzoate + 2 H+ + NADH | cytosol | 1.2.1.64 | WP_014495959.1 | -
4-hydroxybenzoate--coenzyme A ligase | 4-Hydroxybenzoate + ATP + CoA -> AMP + Diphosphate + 4 hydroxybenoyl CoA | cytosol | 6.2.1.27 | WP_014491281.1 | -

Genes: QIH94_RS15590, WP_014496634.1, WP_014497672.1, WP_014491281.1, WP_014497005.1, WP_014495959.1, WP_014492762.1